Automatically generated model for Zebrafish-Brain-wt - Zebrafish-Brain-wt (SimonLammmm/ad-pd-retinoid): Steroid biosynthesis
Organism: an organism or community that the file does not name
8 reactions.
The model file names no subsystems; reactions are grouped by the subsystem or pathway that their identifiers have in BiGG, VMH, KEGG or MetaCyc, so a group may be only a fragment of its pathway.

reaction | equation | compartment | EC | gene rule | PMID
SOAT: Acyl-CoA:cholesterol O-acyltransferase [endoplasmic reticulum membrane] | Acyl-CoA [cytoplasm] + Chsterol c [endoplasmic reticulum membrane] <-> Coenzyme A [cytoplasm] + Xolest hs c [membrane] | several | 2.3.1.26 | - | -
LNSTLSr: (S)-2,3-Epoxysqualene mutase (cyclizing, lanosterol-forming) [endoplasmic reticulum membrane] | (S)-2,3-Epoxysqualene [membrane] -> Lanosterol C30H50O [endoplasmic reticulum lumen] | several | 5.4.99.7 | - | -
R1788_c: Lanosterol,NADPH:oxygen oxidoreductase (14-methyl cleaving) [endoplasmic reticulum membrane] | 3 Nicotinamide adenine dinucleotide phosphate - reduced [cytoplasm] + 3 O2 [cytoplasm] + 3 proton [cytoplasm] + Lanosterol C30H50O [endoplasmic reticulum lumen] -> 4 H2O [cytoplasm] + 3 Nicotinamide adenine dinucleotide phosphate [cytoplasm] + Formate [cytoplasm] + 4,4-Dimethyl-5alpha-cholesta-8,14,24-trien-3beta-ol [membrane] | several | 1.14.13.70 | - | -
R1787_c: 4,4-dimethyl-5a-cholesta-8,24-dien-3b-ol:NADP+ D14-oxidoreductase [endoplasmic reticulum membrane] | Nicotinamide adenine dinucleotide phosphate - reduced [cytoplasm] + proton [cytoplasm] + 4,4-Dimethyl-5alpha-cholesta-8,14,24-trien-3beta-ol [membrane] -> Nicotinamide adenine dinucleotide phosphate [cytoplasm] + 14-Demethyllanosterol [membrane] | several | 1.3.1.70 | - | -
LSTO2rx: 5alpha-cholest-7-en-3beta-ol, NADH:oxygen 5-oxidoreductase [endoplasmic reticulum membrane] | Nicotinamide adenine dinucleotide - reduced [cytoplasm] + O2 [cytoplasm] + proton [cytoplasm] + Lthstrl r [membrane] -> 2 H2O [cytoplasm] + Nicotinamide adenine dinucleotide [cytoplasm] + Cholesta-5,7-dien-3beta-ol [membrane] | several | 1.14.21.6 | - | -
DHCR72ry: Cholesterol:NAD+ delta7-oxidoreductase [endoplasmic reticulum membrane] | Nicotinamide adenine dinucleotide - reduced [cytoplasm] + proton [cytoplasm] + Cholesta-5,7-dien-3beta-ol [membrane] -> Nicotinamide adenine dinucleotide [cytoplasm] + Chsterol c [cytoplasm] | several | 1.3.1.21 | - | -
LSTO2: 5alpha-cholest-7-en-3beta-ol, NADPH:oxygen 5-oxidoreductase [endoplasmic reticulum membrane] | Nicotinamide adenine dinucleotide phosphate - reduced [cytoplasm] + O2 [cytoplasm] + proton [cytoplasm] + Lthstrl r [membrane] -> 2 H2O [cytoplasm] + Nicotinamide adenine dinucleotide phosphate [cytoplasm] + Cholesta-5,7-dien-3beta-ol [membrane] | several | 1.14.21.6 | - | -
C3STDH1P: [endoplasmic reticulum membrane] | Nicotinamide adenine dinucleotide phosphate [cytoplasm] + 4alpha-Methylzymosterol-4-carboxylate [membrane] <-> Nicotinamide adenine dinucleotide phosphate - reduced [cytoplasm] + CO2 [cytoplasm] + proton [cytoplasm] + 4-Methylzymosterol intermediate 2 C28H44O [membrane] | several | 1.1.1.170 | - | -